Nitrogen cycle - Lawsonia intracellularis PHE/MN1-00
KEGG pathway lip01310
Organism: Lawsonia intracellularis PHE/MN1-00 (Prokaryotes > Bacteria > Thermodesulfobacteriota > Lawsonia)
Projected from a reference pathway through KEGG orthologs, so not all of it need apply to this organism.
Class: Pathway map

This map is essentially the same as map00910 Nitrogen metabolism, but an emphasis here is how chemical compounds are transformed as a biogeochemical cycle and how different microorganisms are involved in specific transformation processes represented by KEGG module M numbers. They include: nitrogen fixation of converting atmospheric nitrogen to ammonia by diazotrophs, such as Rhizobium and Klebsiella, nitrification or oxidation of ammonia to nitrite and nitrate by denitrifying bacteria, such as Nitrosospira, denitrification or reduction of nitrate ultimately to molecular nitrogen by denitrifying bacteria, such as Pseudomonas, dissimilatory nitrate reduction from nitrate to ammonia by many bacteria including Enterobacteria, and annamox or anaerobic ammonium oxidation for conversion of nitrite and ammonium ion directly to molecular nitrogen by certain Planctomycetota. In the nitrogen cycle, eukaryotes are involved only in the energy-consuming assimilatory nitrate reduction. More details of organism groups responsible for each transformation step can be viewed from Taxonomy mapping.

Reactions:
- Nitrite => Ammonia. Ammonia + 2 H2O + 6 Ferricytochrome c <=> Nitrite + 6 Ferrocytochrome c + 6 H+ (R05712, EC 1.7.2.2). Catalysed by nitrite reductase (cytochrome c-552): nrfA (LI1002); cytochrome c nitrite reductase small subunit: napC (LI1001).
